iML1515_updated (SchubertP/DeleteriousGenes): Histidine Metabolism
Organism: Escherichia coli str. K-12 substr. MG1655
10 reactions and 9 genes.

1. Phosphoribosylpyrophosphate synthetase, EC 2.7.6.1
   ATP + Alpha-D-Ribose 5-phosphate <-> AMP + H+ + 5-Phospho-alpha-D-ribose 1-diphosphate  (cytosol)
   Genes: prs [b1207]
   MetaNetX MNXR103215

2. ATP phosphoribosyltransferase, EC 2.4.2.17
   ATP + 5-Phospho-alpha-D-ribose 1-diphosphate -> Diphosphate + 1-(5-Phosphoribosyl)-ATP  (cytosol)
   Genes: hisG [b2019]
   Rhea 18473, 18474; KEGG R01071; MetaNetX MNXR96132

3. Phosphoribosyl-ATP pyrophosphatase, EC 3.6.1.31
   H2O + 1-(5-Phosphoribosyl)-ATP -> H+ + Diphosphate + 1-(5-Phosphoribosyl)-AMP  (cytosol)
   Genes: hisI [b2026]
   Rhea 22828, 22829; KEGG R04035; MetaNetX MNXR103155

4. Phosphoribosyl-AMP cyclohydrolase, EC 3.5.4.19
   H2O + 1-(5-Phosphoribosyl)-AMP -> 1-(5-Phosphoribosyl)-5-[(5-phosphoribosylamino)methylideneamino]imidazole-4-carboxamide  (cytosol)
   Genes: hisI [b2026]
   Rhea 20049, 20050; KEGG R04037; MetaNetX MNXR103154

5. 1-(5-phosphoribosyl)-5-[(5-phosphoribosylamino)methylideneamino)imidazole-4-carboxamide isomerase, EC 5.3.1.16
   1-(5-Phosphoribosyl)-5-[(5-phosphoribosylamino)methylideneamino]imidazole-4-carboxamide <-> 5-[(5-phospho-1-deoxyribulos-1-ylamino)methylideneamino]-1-(5-phosphoribosyl)imidazole-4-carboxamide  (cytosol)
   Genes: hisA [b2024]
   Rhea 15469, 15470; KEGG R04640; MetaNetX MNXR103169

6. Imidazole-glycerol-3-phosphate synthase, EC 2.4.2.-, 4.1.3.-
   L-Glutamine + 5-[(5-phospho-1-deoxyribulos-1-ylamino)methylideneamino]-1-(5-phosphoribosyl)imidazole-4-carboxamide -> 5-Amino-1-(5-Phospho-D-ribosyl)imidazole-4-carboxamide + D-erythro-1-(Imidazol-4-yl)glycerol 3-phosphate + L-Glutamate + H+  (cytosol)
   Genes: hisH [b2023] and hisF [b2025]
   Rhea 24793, 24794; KEGG R04558; MetaNetX MNXR100811

7. Imidazoleglycerol-phosphate dehydratase, EC 4.2.1.19
   D-erythro-1-(Imidazol-4-yl)glycerol 3-phosphate -> H2O + 3-(Imidazol-4-yl)-2-oxopropyl phosphate  (cytosol)
   Genes: hisB [b2022]
   Rhea 11040, 11041; KEGG R03457; MetaNetX MNXR100813

8. Histidinol-phosphate transaminase, EC 2.6.1.9
   L-Glutamate + 3-(Imidazol-4-yl)-2-oxopropyl phosphate -> 2-Oxoglutarate + L-Histidinol phosphate  (cytosol)
   Genes: hisC [b2021]
   Rhea 23744, 23745; KEGG R03243; MetaNetX MNXR95852

9. Histidinol-phosphatase, EC 3.1.3.15
   H2O + L-Histidinol phosphate -> L-Histidinol + Phosphate  (cytosol)
   Genes: hisB [b2022]
   Rhea 14465, 14466; KEGG R03013; MetaNetX MNXR100642

10. Histidinol dehydrogenase, EC 1.1.1.23
   H2O + L-Histidinol + 2 NAD+ -> 3 H+ + L-Histidine + 2 NADH  (cytosol)
   Genes: hisD [b2020]
   Rhea 20641, 20642; KEGG R01158; MetaNetX MNXR100587

Genes: hisG, hisD, hisB, prs, hisI, hisA, hisC, hisH, hisF